model_1 (rafaefarrukh/BSc_Thesis): Purine metabolism
Organism: an organism or community that the file does not name
5 reactions and 7 genes.
The model file names no subsystems; reactions are grouped by the subsystem or pathway that their identifiers have in BiGG, VMH, KEGG or MetaCyc, so a group may be only a fragment of its pathway.

- Allantoate + H2O <-> (-)-Ureidoglycolate + Urea in the cytosol. ATAH_1, encoded by BHNFPM_02794 or BHNFPM_03892.
- ATP + Deoxyadenosine -> ADP + DAMP + H+ in the cytosol. Deoxyadenosine kinase (EC 2.7.1.145, 2.7.1.74, 2.7.1.76), encoded by BHNFPM_00026.
- ATP + Deoxyguanosine -> ADP + DGMP + H+ in the cytosol. Deoxyguanosine kinase (EC 2.7.1.113, 2.7.1.145, 2.7.1.74), encoded by BHNFPM_00027.
- Guanosine + H2O -> Guanine + D-Ribose in the cytosol. Ribosylpyrimidine nucleosidase (EC 3.2.2.1, 3.2.2.8), encoded by BHNFPM_00572 or BHNFPM_01772.
- ATP + IDP <-> ADP + ITP in the cytosol. Nucleoside diphosphate kinase  ATPIDP (EC 2.7.4.6), encoded by BHNFPM_02712.

Genes: BHNFPM_02794, BHNFPM_03892, BHNFPM_00026, BHNFPM_00027, BHNFPM_00572, BHNFPM_01772, BHNFPM_02712